One subsystem of 32021.6 (emmamglass/PATHGENN), a genome-scale metabolic model of Campylobacter jejuni subsp. doylei: 7 reactions and 10 genes.
The model file names no subsystems; reactions are grouped by the subsystem or pathway that their identifiers have in BiGG, VMH, KEGG or MetaCyc, so a group may be only a fragment of its pathway.
Identifiers like thd:BHV28_17330 are KEGG genes, often of other species, which seem to stand in for this genome's matching genes.

reaction | equation | compartment | EC | gene rule | PMID
N-Benzoylglycine amidohydrolase | Hippurate + H2O <-> Glycine + Benzoate | cytosol | 3.5.1.32 | thd:BHV28_17330 or cjd:JJD26997_0803 | -
2-hydroxy-6-ketononotrienedioate hydrolase | 2-Hydroxy-6-ketononatrienedioate + H2O -> Oxopent-4-enoate + H+ + Fumarate | cytosol | 3.7.1.-, 3.7.1.14 | crx:CRECT_1183 | -
2-Hydroxy-6-Oxonona-2,4-Diene-1,9-Dioate Succinylhydrolase | 2-Hydroxy-6-oxonona-2,4-diene-1,9-dioate + H2O -> Succinate + H+ + Oxopent-4-enoate | cytosol | 3.7.1.-, 3.7.1.14 | crx:CRECT_1183 | -
2-phenylacetamide amidohydrolase | 2-Phenylacetamide + H2O + H+ <-> NH3 + PACT | cytosol | 3.5.1.4 | lagg:B0E33_10030 or vei:Veis_0353 | -
Phenylacetate-Coa Ligase | ATP + CoA + PACT -> Phenylacetyl-CoA + PPi + AMP + 2 H+ | cytosol | 6.2.1.30 | dwd:DSCW_47150 or dba:Dbac_1405 | -
4-Hydroxy-2-Oxopentanoate Pyruvate-Lyase (Acetaldehyde-Forming) | Pyruvate + Acetaldehyde <-> 4-Hydroxy-2-oxovalerate | cytosol | 4.1.3.39 | cjd:JJD26997_0727 | -
Phenylalanine Transaminase | L-Glutamate + Phenylpyruvate <-> 2-Oxoglutarate + L-Phenylalanine | cytosol | 2.6.1.1, 2.6.1.5, 2.6.1.57 | cjd:JJD26997_1250 or cjd:JJD26997_1646 | -

Genes: thd:BHV28_17330, cjd:JJD26997_0803, crx:CRECT_1183, dwd:DSCW_47150, dba:Dbac_1405, lagg:B0E33_10030, vei:Veis_0353, cjd:JJD26997_0727, cjd:JJD26997_1250, cjd:JJD26997_1646

Subsystem: Phenylalanine metabolism